One subsystem of Model Exported from COBRA Toolbox (emilpaulitz/PCM), a genome-scale metabolic model of an organism or community that the file does not name: 3 reactions and 3 genes.

reaction | equation | compartment | EC | gene rule | PMID
ATP:thymidine 5'-phosphotransferase | Adenosine 5-triphosphate + H+, proton + Thymidine → Adenosine 5-diphosphate + dTMP | chloroplast | 2.7.1.145, 2.7.1.21 | LOC117839098 | -
deoxycytidine aminohydrolase | H2O, water + H+, proton + Deoxycytidine → Ammonia + Deoxyuridine | chloroplast | 3.5.4.5 | Potri.006G150600 or Potri.018G066400 | -
ATP:deoxyuridine 5'-phosphotransferase | Adenosine 5-triphosphate + H+, proton + Deoxyuridine → Adenosine 5-diphosphate + dUMP | chloroplast | 2.7.1.145, 2.7.1.21 | LOC117839098 | -

Genes: LOC117839098, Potri.006G150600, Potri.018G066400

Subsystem: MetaCyc:pyrimidine deoxyribonucleosides salvage